Metabolic pathways - Monodelphis domestica (gray short-tailed opossum) (part 1 of 14)
KEGG pathway mdo01100
Organism: Monodelphis domestica (gray short-tailed opossum) (Eukaryotes > Animals > Mammals > Didelphimorphia)
Genes are placed on KEGG's reference pathway by orthology. The organism may not use every step.
Class: Pathway map

## Fatty acid biosynthesis, elongation (module M00083, complete in this genome)
Step 1: Acetyl-[acyl-carrier protein] + Malonyl-[acyl-carrier protein] <=> Acetoacetyl-[acp]. Acetyl-[acyl-carrier protein] + Malonyl-[acyl-carrier protein] <=> Acetoacetyl-[acp] + CO2 + Acyl-carrier protein (R04355, EC 2.3.1.179, 2.3.1.85). Catalysed by fatty acid synthase, animal type: FASN (100025176); 3-oxoacyl-[acyl-carrier-protein] synthase II: OXSM (100031675).
Step 2: Acetoacetyl-[acp] <=> (3R)-3-Hydroxybutanoyl-[acyl-carrier protein]. (3R)-3-Hydroxybutanoyl-[acyl-carrier protein] + NADP+ <=> Acetoacetyl-[acp] + NADPH + H+ (R04533, EC 2.3.1.85, 1.1.1.-). Catalysed by fatty acid synthase, animal type: FASN; carbonyl reductase 4 / 3-oxoacyl-[acyl-carrier protein] reductase beta subunit: CBR4 (100015144).
Step 3: (3R)-3-Hydroxybutanoyl-[acyl-carrier protein] <=> But-2-enoyl-[acyl-carrier protein]. (3R)-3-Hydroxybutanoyl-[acyl-carrier protein] <=> But-2-enoyl-[acyl-carrier protein] + H2O (R04428, EC 2.3.1.85, 4.2.1.-). Catalysed by fatty acid synthase, animal type: FASN; 3-hydroxyacyl-thioester dehydratase, animal type: HTD2 (103101327).
Step 4: But-2-enoyl-[acyl-carrier protein] <=> Butyryl-[acp]. Butyryl-[acp] + NADP+ <=> But-2-enoyl-[acyl-carrier protein] + NADPH + H+ (R04430, EC 2.3.1.85, 1.3.1.-). Catalysed by fatty acid synthase, animal type: FASN; mitochondrial enoyl-[acyl-carrier protein] reductase / trans-2-enoyl-CoA reductase: MECR (100021687).
Step 5: Butyryl-[acp] + Malonyl-[acyl-carrier protein] <=> 3-Oxohexanoyl-[acp]. Butyryl-[acp] + Malonyl-[acyl-carrier protein] <=> 3-Oxohexanoyl-[acp] + CO2 + Acyl-carrier protein (R04952, EC 2.3.1.179, 2.3.1.85). Catalysed by fatty acid synthase, animal type: FASN; 3-oxoacyl-[acyl-carrier-protein] synthase II: OXSM.
Step 6: 3-Oxohexanoyl-[acp] <=> (3R)-3-Hydroxyhexanoyl-[acyl-carrier protein]. (3R)-3-Hydroxyhexanoyl-[acyl-carrier protein] + NADP+ <=> 3-Oxohexanoyl-[acp] + NADPH + H+ (R04953, EC 2.3.1.85, 1.1.1.-). Catalysed by fatty acid synthase, animal type: FASN; carbonyl reductase 4 / 3-oxoacyl-[acyl-carrier protein] reductase beta subunit: CBR4.
Step 7: (3R)-3-Hydroxyhexanoyl-[acyl-carrier protein] <=> trans-Hex-2-enoyl-[acp]. (3R)-3-Hydroxyhexanoyl-[acyl-carrier protein] <=> trans-Hex-2-enoyl-[acp] + H2O (R04954, EC 2.3.1.85, 4.2.1.-). Catalysed by fatty acid synthase, animal type: FASN; 3-hydroxyacyl-thioester dehydratase, animal type: HTD2.
Step 8: trans-Hex-2-enoyl-[acp] <=> Hexanoyl-[acp]. Hexanoyl-[acp] + NADP+ <=> trans-Hex-2-enoyl-[acp] + NADPH + H+ (R04956, EC 2.3.1.85, 1.3.1.-). Catalysed by fatty acid synthase, animal type: FASN; mitochondrial enoyl-[acyl-carrier protein] reductase / trans-2-enoyl-CoA reductase: MECR.
Step 9: Hexanoyl-[acp] + Malonyl-[acyl-carrier protein] <=> 3-Oxooctanoyl-[acp]. Hexanoyl-[acp] + Malonyl-[acyl-carrier protein] <=> 3-Oxooctanoyl-[acp] + CO2 + Acyl-carrier protein (R04957, EC 2.3.1.179, 2.3.1.85). Catalysed by fatty acid synthase, animal type: FASN; 3-oxoacyl-[acyl-carrier-protein] synthase II: OXSM.
Step 10: 3-Oxooctanoyl-[acp] <=> (3R)-3-Hydroxyoctanoyl-[acyl-carrier protein]. (3R)-3-Hydroxyoctanoyl-[acyl-carrier protein] + NADP+ <=> 3-Oxooctanoyl-[acp] + NADPH + H+ (R04536, EC 2.3.1.85, 1.1.1.-). Catalysed by fatty acid synthase, animal type: FASN; carbonyl reductase 4 / 3-oxoacyl-[acyl-carrier protein] reductase beta subunit: CBR4.
Step 11: (3R)-3-Hydroxyoctanoyl-[acyl-carrier protein] <=> trans-Oct-2-enoyl-[acp]. (3R)-3-Hydroxyoctanoyl-[acyl-carrier protein] <=> trans-Oct-2-enoyl-[acp] + H2O (R04537, EC 2.3.1.85, 4.2.1.-). Catalysed by fatty acid synthase, animal type: FASN; 3-hydroxyacyl-thioester dehydratase, animal type: HTD2.
Step 12: trans-Oct-2-enoyl-[acp] <=> Octanoyl-[acp]. Octanoyl-[acp] + NADP+ <=> trans-Oct-2-enoyl-[acp] + NADPH + H+ (R04959, EC 2.3.1.85, 1.3.1.-). Catalysed by fatty acid synthase, animal type: FASN; mitochondrial enoyl-[acyl-carrier protein] reductase / trans-2-enoyl-CoA reductase: MECR.
Step 13: Octanoyl-[acp] + Malonyl-[acyl-carrier protein] <=> 3-Oxodecanoyl-[acp]. Octanoyl-[acp] + Malonyl-[acyl-carrier protein] <=> 3-Oxodecanoyl-[acp] + CO2 + Acyl-carrier protein (R04960, EC 2.3.1.179, 2.3.1.85). Catalysed by fatty acid synthase, animal type: FASN; 3-oxoacyl-[acyl-carrier-protein] synthase II: OXSM.
Step 14: 3-Oxodecanoyl-[acp] <=> (3R)-3-Hydroxydecanoyl-[acyl-carrier protein]. (3R)-3-Hydroxydecanoyl-[acyl-carrier protein] + NADP+ <=> 3-Oxodecanoyl-[acp] + NADPH (R04534, EC 2.3.1.85, 1.1.1.-). Catalysed by fatty acid synthase, animal type: FASN; carbonyl reductase 4 / 3-oxoacyl-[acyl-carrier protein] reductase beta subunit: CBR4.
Step 15: (3R)-3-Hydroxydecanoyl-[acyl-carrier protein] <=> trans-Dec-2-enoyl-[acp]. (3R)-3-Hydroxydecanoyl-[acyl-carrier protein] <=> trans-Dec-2-enoyl-[acp] + H2O (R04535, EC 2.3.1.85, 4.2.1.-). Catalysed by fatty acid synthase, animal type: FASN; 3-hydroxyacyl-thioester dehydratase, animal type: HTD2.
Step 16: trans-Dec-2-enoyl-[acp] <=> Decanoyl-[acp]. Decanoyl-[acp] + NADP+ <=> trans-Dec-2-enoyl-[acp] + NADPH + H+ (R04962, EC 2.3.1.85, 1.3.1.-). Catalysed by fatty acid synthase, animal type: FASN; mitochondrial enoyl-[acyl-carrier protein] reductase / trans-2-enoyl-CoA reductase: MECR.
Step 17: Decanoyl-[acp] + Malonyl-[acyl-carrier protein] <=> 3-Oxododecanoyl-[acp]. Decanoyl-[acp] + Malonyl-[acyl-carrier protein] <=> 3-Oxododecanoyl-[acp] + CO2 + Acyl-carrier protein (R04963, EC 2.3.1.179, 2.3.1.85). Catalysed by fatty acid synthase, animal type: FASN; 3-oxoacyl-[acyl-carrier-protein] synthase II: OXSM.
Step 18: 3-Oxododecanoyl-[acp] <=> (3R)-3-Hydroxydodecanoyl-[acyl-carrier protein]. (3R)-3-Hydroxydodecanoyl-[acyl-carrier protein] + NADP+ <=> 3-Oxododecanoyl-[acp] + NADPH + H+ (R04964, EC 2.3.1.85, 1.1.1.-). Catalysed by fatty acid synthase, animal type: FASN; carbonyl reductase 4 / 3-oxoacyl-[acyl-carrier protein] reductase beta subunit: CBR4.
Step 19: (3R)-3-Hydroxydodecanoyl-[acyl-carrier protein] <=> trans-Dodec-2-enoyl-[acp]. (3R)-3-Hydroxydodecanoyl-[acyl-carrier protein] <=> trans-Dodec-2-enoyl-[acp] + H2O (R04965, EC 2.3.1.85, 4.2.1.-). Catalysed by fatty acid synthase, animal type: FASN; 3-hydroxyacyl-thioester dehydratase, animal type: HTD2.
Step 20: trans-Dodec-2-enoyl-[acp] <=> Dodecanoyl-[acyl-carrier protein]. Dodecanoyl-[acyl-carrier protein] + NADP+ <=> trans-Dodec-2-enoyl-[acp] + NADPH + H+ (R04725, EC 2.3.1.85, 1.3.1.-). Catalysed by fatty acid synthase, animal type: FASN; mitochondrial enoyl-[acyl-carrier protein] reductase / trans-2-enoyl-CoA reductase: MECR.
Step 21: Dodecanoyl-[acyl-carrier protein] + Malonyl-[acyl-carrier protein] <=> 3-Oxotetradecanoyl-[acp]. Dodecanoyl-[acyl-carrier protein] + Malonyl-[acyl-carrier protein] <=> 3-Oxotetradecanoyl-[acp] + CO2 + Acyl-carrier protein (R04726, EC 2.3.1.179, 2.3.1.85). Catalysed by fatty acid synthase, animal type: FASN; 3-oxoacyl-[acyl-carrier-protein] synthase II: OXSM.
Step 22: 3-Oxotetradecanoyl-[acp] <=> (3R)-3-Hydroxytetradecanoyl-[acyl-carrier protein]. (3R)-3-Hydroxytetradecanoyl-[acyl-carrier protein] + NADP+ <=> 3-Oxotetradecanoyl-[acp] + NADPH + H+ (R04566, EC 2.3.1.85, 1.1.1.-). Catalysed by fatty acid synthase, animal type: FASN; carbonyl reductase 4 / 3-oxoacyl-[acyl-carrier protein] reductase beta subunit: CBR4.
Step 23: (3R)-3-Hydroxytetradecanoyl-[acyl-carrier protein] <=> trans-Tetradec-2-enoyl-[acp]. (3R)-3-Hydroxytetradecanoyl-[acyl-carrier protein] <=> trans-Tetradec-2-enoyl-[acp] + H2O (R04568, EC 2.3.1.85, 4.2.1.-). Catalysed by fatty acid synthase, animal type: FASN; 3-hydroxyacyl-thioester dehydratase, animal type: HTD2.
Step 24: trans-Tetradec-2-enoyl-[acp] <=> Tetradecanoyl-[acp]. Tetradecanoyl-[acp] + NADP+ <=> trans-Tetradec-2-enoyl-[acp] + NADPH + H+ (R04967, EC 2.3.1.85, 1.3.1.-). Catalysed by fatty acid synthase, animal type: FASN; mitochondrial enoyl-[acyl-carrier protein] reductase / trans-2-enoyl-CoA reductase: MECR.
Step 25: Tetradecanoyl-[acp] + Malonyl-[acyl-carrier protein] <=> 3-Oxohexadecanoyl-[acp]. Tetradecanoyl-[acp] + Malonyl-[acyl-carrier protein] <=> 3-Oxohexadecanoyl-[acp] + CO2 + Acyl-carrier protein (R04968, EC 2.3.1.179, 2.3.1.85). Catalysed by fatty acid synthase, animal type: FASN; 3-oxoacyl-[acyl-carrier-protein] synthase II: OXSM.
Step 26: 3-Oxohexadecanoyl-[acp] <=> (3R)-3-Hydroxypalmitoyl-[acyl-carrier protein]. (3R)-3-Hydroxypalmitoyl-[acyl-carrier protein] + NADP+ <=> 3-Oxohexadecanoyl-[acp] + NADPH + H+ (R04543, EC 2.3.1.85, 1.1.1.-). Catalysed by fatty acid synthase, animal type: FASN; carbonyl reductase 4 / 3-oxoacyl-[acyl-carrier protein] reductase beta subunit: CBR4.
Step 27: (3R)-3-Hydroxypalmitoyl-[acyl-carrier protein] <=> trans-Hexadec-2-enoyl-[acp]. (3R)-3-Hydroxypalmitoyl-[acyl-carrier protein] <=> trans-Hexadec-2-enoyl-[acp] + H2O (R04544, EC 2.3.1.85, 4.2.1.-). Catalysed by fatty acid synthase, animal type: FASN; 3-hydroxyacyl-thioester dehydratase, animal type: HTD2.
Step 28: trans-Hexadec-2-enoyl-[acp] <=> Hexadecanoyl-[acp]. Hexadecanoyl-[acp] + NADP+ <=> trans-Hexadec-2-enoyl-[acp] + NADPH + H+ (R04970, EC 2.3.1.85, 1.3.1.-). Catalysed by fatty acid synthase, animal type: FASN; mitochondrial enoyl-[acyl-carrier protein] reductase / trans-2-enoyl-CoA reductase: MECR.

## beta-Oxidation (module M00087, complete in this genome)
Step 1: Palmitoyl-CoA <=> trans-Hexadec-2-enoyl-CoA. Palmitoyl-CoA + FAD <=> trans-Hexadec-2-enoyl-CoA + FADH2 (R01279, EC 1.3.3.6, 1.3.8.7, 1.3.8.8, 1.3.8.9). Catalysed by acyl-CoA oxidase: ACOX3 (100019995), ACOX1 (100022432); acyl-CoA dehydrogenase: ACADM (100616899); long-chain-acyl-CoA dehydrogenase: ACADL (100015264); very long chain acyl-CoA dehydrogenase: ACADVL (100016619), 100032148.
Step 2: trans-Hexadec-2-enoyl-CoA <=> (S)-3-Hydroxyhexadecanoyl-CoA. (S)-3-Hydroxyhexadecanoyl-CoA <=> trans-Hexadec-2-enoyl-CoA + H2O (R04738, EC 4.2.1.17). Catalysed by enoyl-CoA hydratase: ECHS1 (100028122); enoyl-CoA hydratase / 3-hydroxyacyl-CoA dehydrogenase / 3,2-trans-enoyl-CoA isomerase: EHHADH (100026751); enoyl-CoA hydratase / long-chain 3-hydroxyacyl-CoA dehydrogenase: HADHA (100030776).
Step 3: (S)-3-Hydroxyhexadecanoyl-CoA <=> 3-Oxopalmitoyl-CoA. (S)-3-Hydroxyhexadecanoyl-CoA + NAD+ <=> 3-Oxopalmitoyl-CoA + NADH + H+ (R04737, EC 1.1.1.211, 1.1.1.35). Catalysed by 3-hydroxyacyl-CoA dehydrogenase: HADH (100010946); enoyl-CoA hydratase / 3-hydroxyacyl-CoA dehydrogenase / 3,2-trans-enoyl-CoA isomerase: EHHADH; enoyl-CoA hydratase / long-chain 3-hydroxyacyl-CoA dehydrogenase: HADHA.
Step 4: 3-Oxopalmitoyl-CoA <=> Tetradecanoyl-CoA + Acetyl-CoA. Tetradecanoyl-CoA + Acetyl-CoA <=> CoA + 3-Oxopalmitoyl-CoA (R03991, EC 2.3.1.16). Catalysed by acetyl-CoA acyltransferase 2: ACAA2 (100020101); acetyl-CoA acyltransferase: HADHB (100618372); acetyl-CoA acyltransferase 1: ACAA1 (100021694).
Step 5: Tetradecanoyl-CoA <=> trans-Tetradec-2-enoyl-CoA. Tetradecanoyl-CoA + FAD <=> trans-Tetradec-2-enoyl-CoA + FADH2 (R03990, EC 1.3.3.6, 1.3.8.7, 1.3.8.8, 1.3.8.9). Catalysed by acyl-CoA oxidase: ACOX3, ACOX1; acyl-CoA dehydrogenase: ACADM; long-chain-acyl-CoA dehydrogenase: ACADL; very long chain acyl-CoA dehydrogenase: ACADVL, 100032148.
Step 6: trans-Tetradec-2-enoyl-CoA <=> (S)-3-Hydroxytetradecanoyl-CoA. (S)-3-Hydroxytetradecanoyl-CoA <=> trans-Tetradec-2-enoyl-CoA + H2O (R04740, EC 4.2.1.17). Catalysed by enoyl-CoA hydratase: ECHS1; enoyl-CoA hydratase / 3-hydroxyacyl-CoA dehydrogenase / 3,2-trans-enoyl-CoA isomerase: EHHADH; enoyl-CoA hydratase / long-chain 3-hydroxyacyl-CoA dehydrogenase: HADHA.
Step 7: (S)-3-Hydroxytetradecanoyl-CoA <=> 3-Oxotetradecanoyl-CoA. (S)-3-Hydroxytetradecanoyl-CoA + NAD+ <=> 3-Oxotetradecanoyl-CoA + NADH (R04739, EC 1.1.1.211, 1.1.1.35). Catalysed by 3-hydroxyacyl-CoA dehydrogenase: HADH; enoyl-CoA hydratase / 3-hydroxyacyl-CoA dehydrogenase / 3,2-trans-enoyl-CoA isomerase: EHHADH; enoyl-CoA hydratase / long-chain 3-hydroxyacyl-CoA dehydrogenase: HADHA.
Step 8: 3-Oxotetradecanoyl-CoA <=> Lauroyl-CoA + Acetyl-CoA. Lauroyl-CoA + Acetyl-CoA <=> CoA + 3-Oxotetradecanoyl-CoA (R03858, EC 2.3.1.16). Catalysed by acetyl-CoA acyltransferase 2: ACAA2; acetyl-CoA acyltransferase: HADHB; acetyl-CoA acyltransferase 1: ACAA1.
Step 9: Lauroyl-CoA <=> 2-trans-Dodecenoyl-CoA. Lauroyl-CoA + FAD <=> 2-trans-Dodecenoyl-CoA + FADH2 (R03857, EC 1.3.3.6, 1.3.8.7, 1.3.8.8). Catalysed by acyl-CoA oxidase: ACOX3, ACOX1; acyl-CoA dehydrogenase: ACADM; long-chain-acyl-CoA dehydrogenase: ACADL.
Step 10: 2-trans-Dodecenoyl-CoA <=> (S)-3-Hydroxydodecanoyl-CoA. (S)-3-Hydroxydodecanoyl-CoA <=> 2-trans-Dodecenoyl-CoA + H2O (R04170, EC 4.2.1.17). Catalysed by enoyl-CoA hydratase: ECHS1; enoyl-CoA hydratase / 3-hydroxyacyl-CoA dehydrogenase / 3,2-trans-enoyl-CoA isomerase: EHHADH; enoyl-CoA hydratase / long-chain 3-hydroxyacyl-CoA dehydrogenase: HADHA.
Step 11: (S)-3-Hydroxydodecanoyl-CoA <=> 3-Oxododecanoyl-CoA. (S)-3-Hydroxydodecanoyl-CoA + NAD+ <=> 3-Oxododecanoyl-CoA + NADH + H+ (R04741, EC 1.1.1.211, 1.1.1.35). Catalysed by 3-hydroxyacyl-CoA dehydrogenase: HADH; enoyl-CoA hydratase / 3-hydroxyacyl-CoA dehydrogenase / 3,2-trans-enoyl-CoA isomerase: EHHADH; enoyl-CoA hydratase / long-chain 3-hydroxyacyl-CoA dehydrogenase: HADHA.
Step 12: 3-Oxododecanoyl-CoA <=> Decanoyl-CoA + Acetyl-CoA. Decanoyl-CoA + Acetyl-CoA <=> CoA + 3-Oxododecanoyl-CoA (R04742, EC 2.3.1.16). Catalysed by acetyl-CoA acyltransferase 2: ACAA2; acetyl-CoA acyltransferase: HADHB; acetyl-CoA acyltransferase 1: ACAA1.
Step 13: Decanoyl-CoA <=> trans-Dec-2-enoyl-CoA. Decanoyl-CoA + FAD <=> trans-Dec-2-enoyl-CoA + FADH2 (R04754, EC 1.3.3.6, 1.3.8.7, 1.3.8.8). Catalysed by acyl-CoA oxidase: ACOX3, ACOX1; acyl-CoA dehydrogenase: ACADM; long-chain-acyl-CoA dehydrogenase: ACADL.
Step 14: trans-Dec-2-enoyl-CoA <=> (S)-Hydroxydecanoyl-CoA. (S)-Hydroxydecanoyl-CoA <=> trans-Dec-2-enoyl-CoA + H2O (R04744, EC 4.2.1.17). Catalysed by enoyl-CoA hydratase: ECHS1; enoyl-CoA hydratase / 3-hydroxyacyl-CoA dehydrogenase / 3,2-trans-enoyl-CoA isomerase: EHHADH; enoyl-CoA hydratase / long-chain 3-hydroxyacyl-CoA dehydrogenase: HADHA.
Step 15: (S)-Hydroxydecanoyl-CoA <=> 3-Oxodecanoyl-CoA. (S)-Hydroxydecanoyl-CoA + NAD+ <=> 3-Oxodecanoyl-CoA + NADH + H+ (R04743, EC 1.1.1.211, 1.1.1.35). Catalysed by 3-hydroxyacyl-CoA dehydrogenase: HADH; enoyl-CoA hydratase / 3-hydroxyacyl-CoA dehydrogenase / 3,2-trans-enoyl-CoA isomerase: EHHADH; enoyl-CoA hydratase / long-chain 3-hydroxyacyl-CoA dehydrogenase: HADHA.
Step 16: 3-Oxodecanoyl-CoA <=> Octanoyl-CoA + Acetyl-CoA. Octanoyl-CoA + Acetyl-CoA <=> CoA + 3-Oxodecanoyl-CoA (R03778, EC 2.3.1.16). Catalysed by acetyl-CoA acyltransferase 2: ACAA2; acetyl-CoA acyltransferase: HADHB; acetyl-CoA acyltransferase 1: ACAA1.
Step 17: Octanoyl-CoA <=> trans-Oct-2-enoyl-CoA. Octanoyl-CoA + FAD <=> trans-Oct-2-enoyl-CoA + FADH2 (R03777, EC 1.3.3.6, 1.3.8.7, 1.3.8.8). Catalysed by acyl-CoA oxidase: ACOX3, ACOX1; acyl-CoA dehydrogenase: ACADM; long-chain-acyl-CoA dehydrogenase: ACADL.
Step 18: trans-Oct-2-enoyl-CoA <=> (S)-3-Hydroxyoctanoyl-CoA. (S)-3-Hydroxyoctanoyl-CoA <=> trans-Oct-2-enoyl-CoA + H2O (R04746, EC 4.2.1.17). Catalysed by enoyl-CoA hydratase: ECHS1; enoyl-CoA hydratase / 3-hydroxyacyl-CoA dehydrogenase / 3,2-trans-enoyl-CoA isomerase: EHHADH; enoyl-CoA hydratase / long-chain 3-hydroxyacyl-CoA dehydrogenase: HADHA.
Step 19: (S)-3-Hydroxyoctanoyl-CoA <=> 3-Oxooctanoyl-CoA. (S)-3-Hydroxyoctanoyl-CoA + NAD+ <=> 3-Oxooctanoyl-CoA + NADH + H+ (R04745, EC 1.1.1.211, 1.1.1.35). Catalysed by 3-hydroxyacyl-CoA dehydrogenase: HADH; enoyl-CoA hydratase / 3-hydroxyacyl-CoA dehydrogenase / 3,2-trans-enoyl-CoA isomerase: EHHADH; enoyl-CoA hydratase / long-chain 3-hydroxyacyl-CoA dehydrogenase: HADHA.
Step 20: 3-Oxooctanoyl-CoA <=> Hexanoyl-CoA + Acetyl-CoA. Hexanoyl-CoA + Acetyl-CoA <=> CoA + 3-Oxooctanoyl-CoA (R04747, EC 2.3.1.16). Catalysed by acetyl-CoA acyltransferase 2: ACAA2; acetyl-CoA acyltransferase: HADHB; acetyl-CoA acyltransferase 1: ACAA1.
Step 21: Hexanoyl-CoA <=> trans-Hex-2-enoyl-CoA. Hexanoyl-CoA + FAD <=> trans-Hex-2-enoyl-CoA + FADH2 (R04751, EC 1.3.3.6, 1.3.8.1, 1.3.8.5, 1.3.8.7, 1.3.8.8). Catalysed by acyl-CoA oxidase: ACOX3, ACOX1; butyryl-CoA dehydrogenase: ACADS (100025804); acyl-CoA dehydrogenase: ACADM; long-chain-acyl-CoA dehydrogenase: ACADL; short-chain 2-methylacyl-CoA dehydrogenase: ACADSB (100025277).
Step 22: trans-Hex-2-enoyl-CoA <=> (S)-Hydroxyhexanoyl-CoA. (S)-Hydroxyhexanoyl-CoA <=> trans-Hex-2-enoyl-CoA + H2O (R04749, EC 4.2.1.17). Catalysed by enoyl-CoA hydratase: ECHS1; enoyl-CoA hydratase / 3-hydroxyacyl-CoA dehydrogenase / 3,2-trans-enoyl-CoA isomerase: EHHADH; enoyl-CoA hydratase / long-chain 3-hydroxyacyl-CoA dehydrogenase: HADHA.
Step 23: (S)-Hydroxyhexanoyl-CoA <=> 3-Oxohexanoyl-CoA. (S)-Hydroxyhexanoyl-CoA + NAD+ <=> 3-Oxohexanoyl-CoA + NADH + H+ (R04748, EC 1.1.1.211, 1.1.1.35). Catalysed by 3-hydroxyacyl-CoA dehydrogenase: HADH; enoyl-CoA hydratase / 3-hydroxyacyl-CoA dehydrogenase / 3,2-trans-enoyl-CoA isomerase: EHHADH; enoyl-CoA hydratase / long-chain 3-hydroxyacyl-CoA dehydrogenase: HADHA.
Step 24: 3-Oxohexanoyl-CoA <=> Butanoyl-CoA + Acetyl-CoA. Acetyl-CoA + Butanoyl-CoA <=> CoA + 3-Oxohexanoyl-CoA (R01177, EC 2.3.1.16, 2.3.1.9). Catalysed by acetyl-CoA C-acetyltransferase: ACAT1 (100032476), ACAT2 (497249); acetyl-CoA acyltransferase 2: ACAA2; acetyl-CoA acyltransferase: HADHB; acetyl-CoA acyltransferase 1: ACAA1.
Step 25: Butanoyl-CoA <=> Crotonoyl-CoA. Butanoyl-CoA + FAD <=> FADH2 + Crotonoyl-CoA (R01175, EC 1.3.3.6, 1.3.8.1, 1.3.8.7). Catalysed by acyl-CoA oxidase: ACOX3, ACOX1; butyryl-CoA dehydrogenase: ACADS; acyl-CoA dehydrogenase: ACADM; short-chain 2-methylacyl-CoA dehydrogenase: ACADSB.
Step 26: Crotonoyl-CoA <=> (S)-3-Hydroxybutanoyl-CoA. (S)-3-Hydroxybutanoyl-CoA <=> Crotonoyl-CoA + H2O (R03026, EC 4.2.1.17). Catalysed by enoyl-CoA hydratase: ECHS1; enoyl-CoA hydratase / 3-hydroxyacyl-CoA dehydrogenase / 3,2-trans-enoyl-CoA isomerase: EHHADH; enoyl-CoA hydratase / long-chain 3-hydroxyacyl-CoA dehydrogenase: HADHA.
Step 27: (S)-3-Hydroxybutanoyl-CoA <=> Acetoacetyl-CoA. (S)-3-Hydroxybutanoyl-CoA + NAD+ <=> Acetoacetyl-CoA + NADH + H+ (R01975, EC 1.1.1.35). Catalysed by 3-hydroxyacyl-CoA dehydrogenase: HADH; enoyl-CoA hydratase / 3-hydroxyacyl-CoA dehydrogenase / 3,2-trans-enoyl-CoA isomerase: EHHADH.
Step 28: Acetoacetyl-CoA <=> Acetyl-CoA. 2 Acetyl-CoA <=> CoA + Acetoacetyl-CoA (R00238, EC 2.3.1.16, 2.3.1.9). Catalysed by acetyl-CoA C-acetyltransferase: ACAT1, ACAT2; acetyl-CoA acyltransferase 2: ACAA2; acetyl-CoA acyltransferase: HADHB; acetyl-CoA acyltransferase 1: ACAA1.

## Fatty acid elongation in mitochondria (module M00085, complete in this genome)
Step 1: Acyl-CoA + Acetyl-CoA => 3-Oxoacyl-CoA. Acyl-CoA + Acetyl-CoA <=> CoA + 3-Oxoacyl-CoA (R00391, EC 2.3.1.16). Catalysed by acetyl-CoA acyltransferase 2: ACAA2; acetyl-CoA acyltransferase: HADHB.
Step 2: 3-Oxoacyl-CoA => (3S)-3-Hydroxyacyl-CoA. (3S)-3-Hydroxyacyl-CoA + NAD+ <=> 3-Oxoacyl-CoA + NADH + H+ (R01778, EC 1.1.1.211, 1.1.1.35). Catalysed by 3-hydroxyacyl-CoA dehydrogenase: HADH; enoyl-CoA hydratase / long-chain 3-hydroxyacyl-CoA dehydrogenase: HADHA.
Step 3: (3S)-3-Hydroxyacyl-CoA => trans-2,3-Dehydroacyl-CoA. (3S)-3-Hydroxyacyl-CoA <=> trans-2,3-Dehydroacyl-CoA + H2O (R02685, EC 4.2.1.17). Catalysed by enoyl-CoA hydratase: ECHS1; enoyl-CoA hydratase / long-chain 3-hydroxyacyl-CoA dehydrogenase: HADHA.
Step 4: trans-2,3-Dehydroacyl-CoA => Acyl-CoA. Acyl-CoA + NADP+ <=> trans-2,3-Dehydroacyl-CoA + NADPH + H+ (R07162, EC 1.3.1.38). Catalysed by mitochondrial enoyl-[acyl-carrier protein] reductase / trans-2-enoyl-CoA reductase: MECR.
Step 5: From the substrate of step 1: Butanoyl-CoA + Acetyl-CoA <=> 3-Oxohexanoyl-CoA. Reaction R01177 (ACAT1, ACAT2, ACAA2, HADHB, ACAA1), as in step 24 of module M00087.
Step 6: 3-Oxohexanoyl-CoA <=> (S)-Hydroxyhexanoyl-CoA. Reaction R04748 (HADH, EHHADH, HADHA), as in step 23 of module M00087.
Step 7: (S)-Hydroxyhexanoyl-CoA <=> trans-Hex-2-enoyl-CoA. Reaction R04749 (ECHS1, EHHADH, HADHA), as in step 22 of module M00087.
Step 8: trans-Hex-2-enoyl-CoA <=> Hexanoyl-CoA. trans-Hex-2-enoyl-CoA + NADPH + H+ <=> Hexanoyl-CoA + NADP+ (R06985, EC 1.3.1.38). Catalysed by mitochondrial enoyl-[acyl-carrier protein] reductase / trans-2-enoyl-CoA reductase: MECR.
Step 9: Hexanoyl-CoA + Acetyl-CoA <=> 3-Oxooctanoyl-CoA. Reaction R04747 (ACAA2, HADHB, ACAA1), as in step 20 of module M00087.
Step 10: 3-Oxooctanoyl-CoA <=> (S)-3-Hydroxyoctanoyl-CoA. Reaction R04745 (HADH, EHHADH, HADHA), as in step 19 of module M00087.
Step 11: (S)-3-Hydroxyoctanoyl-CoA <=> trans-Oct-2-enoyl-CoA. Reaction R04746 (ECHS1, EHHADH, HADHA), as in step 18 of module M00087.
Step 12: trans-Oct-2-enoyl-CoA <=> Octanoyl-CoA. Octanoyl-CoA + NADP+ <=> trans-Oct-2-enoyl-CoA + NADPH + H+ (R03776, EC 1.3.1.38). Catalysed by mitochondrial enoyl-[acyl-carrier protein] reductase / trans-2-enoyl-CoA reductase: MECR.
Step 13: Octanoyl-CoA + Acetyl-CoA <=> 3-Oxodecanoyl-CoA. Reaction R03778 (ACAA2, HADHB, ACAA1), as in step 16 of module M00087.
Step 14: 3-Oxodecanoyl-CoA <=> (S)-Hydroxydecanoyl-CoA. Reaction R04743 (HADH, EHHADH, HADHA), as in step 15 of module M00087.
Step 15: (S)-Hydroxydecanoyl-CoA <=> trans-Dec-2-enoyl-CoA. Reaction R04744 (ECHS1, EHHADH, HADHA), as in step 14 of module M00087.
Step 16: trans-Dec-2-enoyl-CoA <=> Decanoyl-CoA. Decanoyl-CoA + NADP+ <=> trans-Dec-2-enoyl-CoA + NADPH + H+ (R04753, EC 1.3.1.38). Catalysed by mitochondrial enoyl-[acyl-carrier protein] reductase / trans-2-enoyl-CoA reductase: MECR.
Step 17: Decanoyl-CoA + Acetyl-CoA <=> 3-Oxododecanoyl-CoA. Reaction R04742 (ACAA2, HADHB, ACAA1), as in step 12 of module M00087.
Step 18: 3-Oxododecanoyl-CoA <=> (S)-3-Hydroxydodecanoyl-CoA. Reaction R04741 (HADH, EHHADH, HADHA), as in step 11 of module M00087.
Step 19: (S)-3-Hydroxydodecanoyl-CoA <=> 2-trans-Dodecenoyl-CoA. Reaction R04170 (ECHS1, EHHADH, HADHA), as in step 10 of module M00087.
Step 20: 2-trans-Dodecenoyl-CoA <=> Lauroyl-CoA. Lauroyl-CoA + NADP+ <=> 2-trans-Dodecenoyl-CoA + NADPH + H+ (R03856, EC 1.3.1.38). Catalysed by mitochondrial enoyl-[acyl-carrier protein] reductase / trans-2-enoyl-CoA reductase: MECR.
Step 21: Lauroyl-CoA + Acetyl-CoA <=> 3-Oxotetradecanoyl-CoA. Reaction R03858 (ACAA2, HADHB, ACAA1), as in step 8 of module M00087.
Step 22: 3-Oxotetradecanoyl-CoA <=> (S)-3-Hydroxytetradecanoyl-CoA. Reaction R04739 (HADH, EHHADH, HADHA), as in step 7 of module M00087.
Step 23: (S)-3-Hydroxytetradecanoyl-CoA <=> trans-Tetradec-2-enoyl-CoA. Reaction R04740 (ECHS1, EHHADH, HADHA), as in step 6 of module M00087.
Step 24: trans-Tetradec-2-enoyl-CoA <=> Tetradecanoyl-CoA. Tetradecanoyl-CoA + NADP+ <=> trans-Tetradec-2-enoyl-CoA + NADPH + H+ (R03989, EC 1.3.1.38). Catalysed by mitochondrial enoyl-[acyl-carrier protein] reductase / trans-2-enoyl-CoA reductase: MECR.
Step 25: Tetradecanoyl-CoA + Acetyl-CoA <=> 3-Oxopalmitoyl-CoA. Reaction R03991 (ACAA2, HADHB, ACAA1), as in step 4 of module M00087.
Step 26: 3-Oxopalmitoyl-CoA <=> (S)-3-Hydroxyhexadecanoyl-CoA. Reaction R04737 (HADH, EHHADH, HADHA), as in step 3 of module M00087.
Step 27: (S)-3-Hydroxyhexadecanoyl-CoA <=> trans-Hexadec-2-enoyl-CoA. Reaction R04738 (ECHS1, EHHADH, HADHA), as in step 2 of module M00087.
Step 28: trans-Hexadec-2-enoyl-CoA <=> Palmitoyl-CoA. Palmitoyl-CoA + NADP+ <=> trans-Hexadec-2-enoyl-CoA + NADPH + H+ (R01278, EC 1.3.1.38). Catalysed by mitochondrial enoyl-[acyl-carrier protein] reductase / trans-2-enoyl-CoA reductase: MECR.

## Pentose phosphate pathway (Pentose phosphate cycle) (module M00004, complete in this genome)
Step 1: beta-D-Glucose 6-phosphate <=> D-Glucono-1,5-lactone 6-phosphate. beta-D-Glucose 6-phosphate + NADP+ <=> D-Glucono-1,5-lactone 6-phosphate + NADPH + H+ (R02736, EC 1.1.1.363, 1.1.1.49). Catalysed by glucose-6-phosphate 1-dehydrogenase: G6PD (100012365); hexose-6-phosphate dehydrogenase: H6PD (100009940). Alternatively: beta-D-Glucose 6-phosphate + NAD+ <=> D-Glucono-1,5-lactone 6-phosphate + NADH + H+ (R10907, EC 1.1.1.363). Catalysed by glucose-6-phosphate 1-dehydrogenase: G6PD.
Step 2: D-Glucono-1,5-lactone 6-phosphate <=> 6-Phospho-D-gluconate. D-Glucono-1,5-lactone 6-phosphate + H2O <=> 6-Phospho-D-gluconate (R02035, EC 3.1.1.31). Catalysed by 6-phosphogluconolactonase: PGLS (100014397); hexose-6-phosphate dehydrogenase: H6PD.
Step 3: 6-Phospho-D-gluconate <=> D-Ribulose 5-phosphate. 6-Phospho-D-gluconate + NADP+ <=> D-Ribulose 5-phosphate + CO2 + NADPH + H+ (R01528, EC 1.1.1.44). Catalysed by 6-phosphogluconate dehydrogenase: PGD (100618839). Alternatively: 6-Phospho-D-gluconate + NAD+ <=> D-Ribulose 5-phosphate + CO2 + NADH + H+ (R10221, EC 1.1.1.343). Catalysed by 6-phosphogluconate dehydrogenase: PGD.
Step 4: D-Ribulose 5-phosphate <=> D-Xylulose 5-phosphate (R01529, EC 5.1.3.1). Catalysed by ribulose-phosphate 3-epimerase: RPE (100013218), 100018804, 100021737.
Step 5: From the product of step 3: D-Ribulose 5-phosphate <=> D-Ribose 5-phosphate. D-Ribose 5-phosphate <=> D-Ribulose 5-phosphate (R01056, EC 5.3.1.6). Catalysed by ribose 5-phosphate isomerase A: RPIA (100029497).
Step 6: D-Ribose 5-phosphate + D-Xylulose 5-phosphate <=> Sedoheptulose 7-phosphate + D-Glyceraldehyde 3-phosphate. Sedoheptulose 7-phosphate + D-Glyceraldehyde 3-phosphate <=> D-Ribose 5-phosphate + D-Xylulose 5-phosphate (R01641, EC 2.2.1.1). Catalysed by transketolase: TKT (100014601), TKTL1 (100029715).
Step 7: Sedoheptulose 7-phosphate + D-Glyceraldehyde 3-phosphate <=> D-Erythrose 4-phosphate + D-Fructose 6-phosphate (R08575, EC 2.2.1.2). Catalysed by transaldolase: TALDO1 (100030217).
Step 8: D-Erythrose 4-phosphate + D-Xylulose 5-phosphate <=> D-Fructose 6-phosphate + D-Glyceraldehyde 3-phosphate. D-Fructose 6-phosphate + D-Glyceraldehyde 3-phosphate <=> D-Erythrose 4-phosphate + D-Xylulose 5-phosphate (R01067, EC 2.2.1.1). Catalysed by transketolase: TKT, TKTL1.
Step 9: D-Fructose 6-phosphate <=> alpha-D-Glucose 6-phosphate. alpha-D-Glucose 6-phosphate <=> D-Fructose 6-phosphate (R13199, EC 5.3.1.9). Catalysed by glucose-6-phosphate isomerase: GPI (100011318).
Step 10: alpha-D-Glucose 6-phosphate <=> beta-D-Glucose 6-phosphate (R02739, EC 5.3.1.9). Catalysed by glucose-6-phosphate isomerase: GPI.

## Glycolysis (Embden-Meyerhof pathway), glucose => pyruvate (module M00001, complete in this genome)
Step 1: alpha-D-Glucose <=> alpha-D-Glucose 6-phosphate. ATP + alpha-D-Glucose <=> ADP + alpha-D-Glucose 6-phosphate (R01786, EC 2.7.1.1, 2.7.1.2). Catalysed by hexokinase: HKDC1 (100015984), HK1 (100031311), HK3 (100031793), HK2 (100032849); glucokinase: GCK (100030125). Alternatively: alpha-D-Glucose + ADP <=> alpha-D-Glucose 6-phosphate + AMP (R09085, EC 2.7.1.147). Catalysed by ADP-dependent glucokinase: ADPGK (100016323).
Step 2: alpha-D-Glucose 6-phosphate <=> D-Fructose 6-phosphate. Reaction R13199 (GPI), as in step 9 of module M00004.
Step 3: D-Fructose 6-phosphate <=> D-Fructose 1,6-bisphosphate. ATP + D-Fructose 6-phosphate <=> ADP + D-Fructose 1,6-bisphosphate (R00756, EC 2.7.1.11). Catalysed by 6-phosphofructokinase 1: PFKP (100022041), PFKL (100023492).
Step 4: D-Fructose 1,6-bisphosphate <=> Glycerone phosphate + D-Glyceraldehyde 3-phosphate (R01068, EC 4.1.2.13). Catalysed by fructose-bisphosphate aldolase, class I: ALDOA (100014226), ALDOB (100017515), ALDOC (100019791).
Step 5: Glycerone phosphate <=> D-Glyceraldehyde 3-phosphate. D-Glyceraldehyde 3-phosphate <=> Glycerone phosphate (R01015, EC 5.3.1.1). Catalysed by triosephosphate isomerase (TIM): TPI1 (100016284).
Step 6: D-Glyceraldehyde 3-phosphate <=> 3-Phospho-D-glyceroyl phosphate. D-Glyceraldehyde 3-phosphate + Orthophosphate + NAD+ <=> 3-Phospho-D-glyceroyl phosphate + NADH + H+ (R01061, EC 1.2.1.12). Catalysed by glyceraldehyde 3-phosphate dehydrogenase (phosphorylating): 100013473, 100018520, 103092722, GAPDH (751079); glyceraldehyde-3-phosphate dehydrogenase (phosphorylating), spermatogenic: GAPDHS (100617326).
Step 7: 3-Phospho-D-glyceroyl phosphate <=> 3-Phospho-D-glycerate. ATP + 3-Phospho-D-glycerate <=> ADP + 3-Phospho-D-glyceroyl phosphate (R01512, EC 2.7.2.3). Catalysed by phosphoglycerate kinase: PGK1 (100012797), 100014733, 100014996, 100026536, 100031601.
Step 8: 3-Phospho-D-glycerate <=> 2-Phospho-D-glycerate. 2-Phospho-D-glycerate <=> 3-Phospho-D-glycerate (R01518, EC 5.4.2.11). Catalysed by 2,3-bisphosphoglycerate-dependent phosphoglycerate mutase: PGAM1 (100016520), 100022730, PGAM2 (100025819), 103096982; bisphosphoglycerate/phosphoglycerate mutase: BPGM (100021814).
Step 9: 2-Phospho-D-glycerate <=> Phosphoenolpyruvate. 2-Phospho-D-glycerate <=> Phosphoenolpyruvate + H2O (R00658, EC 4.2.1.11). Catalysed by enolase 1/2/3: ENO1 (100010100), 100010766, ENO3 (100016569); enolase 4: ENO4 (100026928).
Step 10: Phosphoenolpyruvate <=> Pyruvate. ATP + Pyruvate <=> ADP + Phosphoenolpyruvate (R00200, EC 2.7.1.40). Catalysed by pyruvate kinase: PKM (100017841); pyruvate kinase isozymes R/L: PKLR (100022269).

## De novo purine biosynthesis, PRPP + glutamine => IMP (module M00048, complete in this genome)
Step 1: 5-Phospho-alpha-D-ribose 1-diphosphate + L-Glutamine <=> 5-Phosphoribosylamine. 5-Phosphoribosylamine + Diphosphate + L-Glutamate <=> L-Glutamine + 5-Phospho-alpha-D-ribose 1-diphosphate + H2O (R01072, EC 2.4.2.14). Catalysed by amidophosphoribosyltransferase: PPAT (107649340).
